Reactions with no subsystem in Enterococcus faecium E0045
Subsystem of AGORA2 Enterococcus faecium E0045, a genome-scale metabolic model of Enterococcus faecium E0045, version 2.01. It holds 3 reactions and 5 genes.

1. ATP synthase (four protons for one ATP), EC 3.6.3.14
   ADP [cytosol] + 4 H+ [extracellular space] + phosphate [cytosol] → ATP [cytosol] + H2O [cytosol] + 3 H+ [cytosol]
   Genes: OG9_RS07360 and unknown gene and OG9_RS07365 and unknown gene and OG9_RS07355 and unknown gene and OG9_RS07375 and OG9_RS07370 and unknown gene

2. frdo, EC 1.18.1.2
   Reduced ferredoxin + NADP+ → Oxidized ferredoxin + H+ + NADPH  (cytosol)

3. bio1
   0.0079397 10-Formyltetrahydrofolate + 0.0079397 2-Demethylmenaquinone 8 + 0.0079397 5-Methyltetrahydrofolate + 0.0079397 acyl carrier protein + 0.0018061 Peptidoglycan polymer (n subunits) + 0.0079397 Adenosylcobalamin + 0.0018061 Anteisoheptadecanoyllipoteichoic acid (n=24), linked, unsubstituted + 0.0018061 Anteisoheptadecanoyllipoteichoic acid (n=24), linked, N-acetyl-D-glucosamine + 0.0018061 Anteisoheptadecanoyllipoteichoic acid (n=24), linked, D-alanine substituted + 0.0018061 Anteisoheptadecanoyllipoteichoic acid (n=24), linked, glucose substituted + 0.26756 L-alanine + 0.0079397 S-Adenosyl-L-methionine + 0.1934 L-arginine + 0.14833 L-asparagine + 0.14833 L-aspartate + 41.2914 ATP + 0.0079397 calcium(2+) + 0.0079397 Chloride + 0.0085871 cardiolipin (tetraoctadecanoyl, n-C18:0) + 0.0085871 cardiolipin (14-methyl-hexadecanoyl, anteiso-C17) + 0.0085871 cardiolipin (15-methyl-hexadecanoyl, iso-C17) + 0.0079397 CoA + 0.0079397 Co2+ + 0.026124 CTP + 0.0079397 Cu2+ + 0.056954 L-cysteine + 0.015964 dATP + 0.010912 dCTP + 0.010912 dGTP + DNA replication + 0.015964 dTTP + 0.0079397 FAD + 0.0079397 Fe2+ + 0.0079397 Fe3+ + 0.261 L-glutamine + 0.261 L-glutamate + 0.40933 Glycine + 0.0018061 glycerol teichoic acid (n=45), linked, unsubstituted + 0.0018061 glycerol teichoic acid (n=45), linked, D-ala substituted + 0.0018061 glycerol teichoic acid (n=45), linked, glucose substituted + 0.0079397 Reduced glutathione + 0.042403 GTP + 41.257 H+ + 0.081948 L-histidine + 0.0018061 Isoheptadecanoyllipoteichoic acid (n=24), linked, unsubstituted + 0.0018061 Isoheptadecanoyllipoteichoic acid (n=24), linked, N-acetyl-D-glucosamine + 0.0018061 Isoheptadecanoyllipoteichoic acid (n=24), linked, D-alanine substituted + 0.0018061 Isoheptadecanoyllipoteichoic acid (n=24), linked, glucose substituted + 0.27043 L-isoleucine + 0.0079397 potassium + 0.34746 L-leucine + 0.3237 L-lysine + 0.1135 L-methionine + 0.0079397 magnesium + 0.0079397 Mn2+ + 0.0079397 Menaquinone 8 + 0.0079397 NAD+ + 0.0079397 NADP+ + 0.0085871 phosphatidylethanolamine (dioctadecanoyl, n-C18:0) + 0.0085871 Phosphatidylethanolamine (14-methyl-hexadecanoyl, anteiso-C17) + 0.0085871 Phosphatidylethanolamine (15-methyl-hexadecanoyl, iso-C17) + 0.0085871 Phosphatidylglycerol (dioctadecanoyl, n-C18:0) + 0.0085871 Phosphatidylglycerol (14-methyl-hexadecanoyl, anteiso-C17) + 0.0085871 Phosphatidylglycerol (15-methyl-hexadecanoyl, iso-C17) + 0.17619 L-phenylalanine + 0.0079397 Protoheme + 0.16103 L-proline + Protein biosynthesis + 0.0079397 Putrescine + 0.0079397 Pyridoxal 5-phosphate + 0.0079397 Ubiquinone-8 + 0.0079397 Riboflavin + RNA transcription + 0.21675 L-serine + 0.0079397 Siroheme + 0.0079397 sulfate + 0.0079397 Spermidine + 0.0018061 Stearoyllipoteichoic acid (n=24), linked, unsubstituted + 0.0018061 Stearoyllipoteichoic acid (n=24), linked, N-acetyl-D-glucosamine + 0.0018061 Stearoyllipoteichoic acid (n=24), linked, D-alanine substituted + 0.0018061 Stearoyllipoteichoic acid (n=24), linked, glucose substituted + 0.0018061 minor teichoic acid (acetylgalactosamine glucose phosphate, n=30) + 0.0079397 5,6,7,8-Tetrahydrofolate + 0.0079397 Thiamine diphosphate + 0.18684 L-threonine + 0.054496 L-tryptophan + 0.11104 L-tyrosine + 0.0018061 Undecaprenyl diphosphate + 0.028225 UTP + 0.30772 L-valine + 0.0079397 Zinc → 0.0072242 Peptidoglycan polymer (n-1 subunits) + 41.257 ADP + 0.0079397 apoprotein + Produced biomass + 0.0079397 Cobinamide + 0.0079397 5,6-Dimethylbenzimidazole + 45.354 H2O + 41.2491 phosphate + 0.1849 Diphosphate  (cytosol)

Genes: OG9_RS07360, OG9_RS07365, OG9_RS07355, OG9_RS07375, OG9_RS07370